Galactose metabolism in Parageobacillus toebii
Subsystem of Parageobacillus_toebii_MAG_03__testmultiplegenomes_RAST_fbamodel_SEED_model (TheMEMOLab/SalmonMicrobialGenomeAtlas_SMGA), a genome-scale metabolic model of Parageobacillus toebii. It holds 12 reactions and 10 genes.
The model file names no subsystems; reactions are grouped by the subsystem or pathway that their identifiers have in BiGG, VMH, KEGG or MetaCyc, so a group may be only a fragment of its pathway.

1. ATP:D-tagatose-6-phosphate 1-phosphotransferase, EC 2.7.1.11, 2.7.1.144, 2.7.1.56
   ATP + D-Tagatose 6-phosphate <-> ADP + H+ + D-Tagatose 1,6-biphosphate  (cytosol_0)
   Genes: Parageobacillus_toebii_MAG_03__testmultiplegenomes.RAST.CDS.1495

2. UDPglucose 4-epimerase, EC 5.1.3.2
   UDP-glucose <-> UDP-galactose  (cytosol_0)
   Genes: Parageobacillus_toebii_MAG_03__testmultiplegenomes.RAST.CDS.968

3. UDPglucose:alpha-D-galactose-1-phosphate uridylyltransferase, EC 2.7.7.12
   UDP-glucose + D-Galactose 1-phosphate <-> UDP-galactose + Glucose-1-phosphate  (cytosol_0)
   Genes: Parageobacillus_toebii_MAG_03__testmultiplegenomes.RAST.CDS.969

4. Protein-N(pai)-phosphohistidine:sugar N(pai)-phosphotransferase, EC 2.7.1.69
   Dulcose + Protein N-pros-phosphohistidine <-> Galactitol 1-phosphate + Protein histidine  (cytosol_0)
   Genes: Parageobacillus_toebii_MAG_03__testmultiplegenomes.RAST.CDS.814 or Parageobacillus_toebii_MAG_03__testmultiplegenomes.RAST.CDS.813

5. N-Acetyl-D-galactosamine 6-phosphate amidohydrolase, EC 3.5.1.25
   H2O + N-Acetyl-D-galactosamine 6-phosphate <-> Acetate + D-Galactosamine 6-phosphate  (cytosol_0)
   Genes: Parageobacillus_toebii_MAG_03__testmultiplegenomes.RAST.CDS.1381

6. a-galactosidase (stachyose), EC 3.2.1.22
   H2O + Stachyose -> Galactose + Melitose  (cytosol_0)
   Genes: Parageobacillus_toebii_MAG_03__testmultiplegenomes.RAST.CDS.1117 or Parageobacillus_toebii_MAG_03__testmultiplegenomes.RAST.CDS.965

7. melibiose galactohydrolase, EC 3.2.1.22
   H2O + Melibiose <-> D-Glucose + Galactose  (cytosol_0)
   Genes: Parageobacillus_toebii_MAG_03__testmultiplegenomes.RAST.CDS.965 or Parageobacillus_toebii_MAG_03__testmultiplegenomes.RAST.CDS.1117

8. ATP:D-galactose 1-phosphotransferase, EC 2.7.1.6
   ATP + Galactose -> ADP + H+ + D-Galactose 1-phosphate  (cytosol_0)
   Genes: Parageobacillus_toebii_MAG_03__testmultiplegenomes.RAST.CDS.967

9. UTP alpha D galactose 1 phosphate uridylyltransferase, EC 2.7.7.10
   UTP + D-Galactose 1-phosphate -> PPi + UDP-galactose  (cytosol_0)
   Genes: Parageobacillus_toebii_MAG_03__testmultiplegenomes.RAST.CDS.969

10. Raffinose galactohydrolase, EC 3.2.1.22
   H2O + Melitose -> Sucrose + Galactose  (cytosol_0)
   Genes: Parageobacillus_toebii_MAG_03__testmultiplegenomes.RAST.CDS.1117 or Parageobacillus_toebii_MAG_03__testmultiplegenomes.RAST.CDS.965

11. sucrose glucohydrolase, EC 3.2.1.10, 3.2.1.20, 3.2.1.48
   H2O + Sucrose -> D-Glucose + D-Fructose  (cytosol_0)
   Genes: Parageobacillus_toebii_MAG_03__testmultiplegenomes.RAST.CDS.2343

12. rxn03838, EC 3.2.1.22
   H2O + Manninotriose -> Galactose + Melibiose  (cytosol_0)
   Genes: Parageobacillus_toebii_MAG_03__testmultiplegenomes.RAST.CDS.965 or Parageobacillus_toebii_MAG_03__testmultiplegenomes.RAST.CDS.1117